One subsystem of SRR9220459.asm1 (Gibbons-Lab/2021_microbiome_course_data), a genome-scale metabolic model of an organism or community that the file does not name: 12 reactions and 13 genes.
The model file names no subsystems; reactions are grouped by the subsystem or pathway that their identifiers have in BiGG, VMH, KEGG or MetaCyc, so a group may be only a fragment of its pathway.

reaction | equation | compartment | EC | gene rule | PMID
6PHBG_2 | Cellobiose 6 phosphate C12H21O14P + H2O => D-Glucose 6-phosphate + D-Glucose + 2 H+ | cytosol | - | k141_46_20 or k141_474_3 | -
Maltose 6  phosphate glucosidase | H2O + Maltose 6'-phosphate <=> D-Glucose 6-phosphate + D-Glucose | cytosol | 3.2.1.122 | k141_474_3 | -
Beta-glucosidase | Cellobiose + H2O <=> 2 D-Glucose | cytosol | 3.2.1.21, 3.2.1.74 | k141_125_6 or k141_241_25 or k141_474_3 | -
FFSD_2 | H2O + Sucrose 6-phosphate => Beta-D-fructose + D-Glucose 6-phosphate | cytosol | - | k141_81_13 | -
Glycogen synthase  ADPGlc   4 units | 4 ADPglucose => 4 ADP + Glycogen 4 units linear glucan + 4 H+ | cytosol | - | k141_148_21 | -
1 4 alpha glucan branching enzyme  glyg4n   bglyg4n | Glycogen 4 units linear glucan => Branching glycogen 4 units | cytosol | - | k141_346_18 | -
Glycogen debranching enzyme  bglyg4n   glyg4n | Branching glycogen 4 units => Glycogen 4 units linear glucan | cytosol | - | k141_356_17 | -
Isoamylase | Branching glycogen 4 units + H2O => Maltotetraose | cytosol | - | k141_356_17 | -
RXN-12960 | ATP + Maltose <=> ADP + H+ + Alpha-maltose 1-phosphate | cytosol | - | k141_169_2 | -
Maltosyltransferase  4 units specific | 2 Alpha-maltose 1-phosphate => Glycogen 4 units linear glucan + 2 Phosphate | cytosol | - | - | -
Alpha glucosidase | H2O + Maltose => 2 D-Glucose | cytosol | 3.2.1.20 | k141_121_20 or k141_169_4 or k141_172_12 | -
MNXR86162 | Maltose + Phosphate => H2O + Maltose 6'-phosphate | cytosol | - | k141_274_4 | -

Subsystem: Starch and sucrose metabolism